Organism: Escherichia coli ED1a
Category: Metabolite Pathway / Metabolic
Propagated by homology from SMP0000992

Description:
The biosynthesis of threonine starts with L-aspartic acid being phosphorylated by an ATP driven Aspartate kinase resulting in an a release of an ADP and an L-aspartyl-4-phosphate. This compound interacts with a hydrogen ion through an NADPH driven aspartate semialdehyde dehydrogenase resulting in the release of a phosphate, an NADP and a L-aspartate-semialdehyde.The latter compound interacts with a hydrogen ion through a NADPH driven aspartate kinase / homoserine dehydrogenase resulting in the release of an NADP and a L-homoserine. L-homoserine is phosphorylated through an ATP driven homoserine kinase resulting in the release of an ADP, a hydrogen ion and a O-phosphohomoserine. The latter compound then interacts with a water molecule threonine synthase resulting in the release of a phosphate and an L-threonine.

References:
PMID 3003049, PMID 6312411, PMID 8265357, PMID 6143662, PMID 9278503, PMID 16738553, PMID 6298218, PMID 8346018, PMID 7003595, PMID 390305, PMID 6259626, PMID 1630901, PMID 7610040, PMID 6316258, PMID 3514578, PMID 9205837

Pathway: Secondary Metabolites: Threonine Biosynthesis from Aspartate (SMP0457414)